Glycolysis / Gluconeogenesis in Enterococcus faecium DO
Subsystem of 333849.47 (emmamglass/PATHGENN), a genome-scale metabolic model of Enterococcus faecium DO. It holds 30 reactions and 66 genes.
The model file names no subsystems; reactions are grouped by the subsystem or pathway that their identifiers have in BiGG, VMH, KEGG or MetaCyc, so a group may be only a fragment of its pathway.
Gene identifiers with a prefix, such as ptx:ABW99_20025, appear to be sequence matches in KEGG and can belong to other species.

reaction | equation | compartment | EC | gene rule | PMID
ATP:alpha-D-glucose 6-phosphotransferase | ALPHA-D-GLUCOSE + ATP <-> 6-O-phosphonato-alpha-D-glucopyranose + ADP + H+ | cytosol | 2.7.1.1, 2.7.1.2 | ptx:ABW99_20025 or myl:C3E77_01360 or efc:EFAU004_01749 or ljo:LJ_0195 or masw:AM586_23275 or bok:DM82_2243 or rgu:A4W93_04245 | -
Protein-N(pai)-phosphohistidine:sugar N(pai)-phosphotransferase | Protein N-pros-phosphohistidine + ALPHA-D-GLUCOSE <-> Protein histidine + 6-O-phosphonato-alpha-D-glucopyranose | cytosol | 2.7.1.69 | efu:HMPREF0351_13036 or efc:EFAU004_01279 or efc:EFAU004_01836 or efu:HMPREF0351_13037 | -
Protein-N(pai)-phosphohistidine:sugar N(pai)-phosphotransferase | Salicin + Protein N-pros-phosphohistidine <-> Salicin-6P + Protein histidine | cytosol | 2.7.1.69 | efu:HMPREF0351_13036 or efc:EFAU004_01279 or efc:EFAU004_01836 or cbei:LF65_00757 | -
Salicin 6-phosphate glucohydrolase | Salicin-6P + H2O <-> Saligenin + beta-D-Glucose 6-phosphate | cytosol | 3.2.1.86 | efu:HMPREF0351_12922 or efc:EFAU004_00612 or sof:NCTC11214_02786 or efu:HMPREF0351_11990 or efu:HMPREF0351_10627 or efc:EFAU004_00325 or efc:EFAU004_01250 or efc:EFAU004_00602 or efu:HMPREF0351_11991 or efc:EFAU004_00371 or efc:EFAU004_00368 or efc:EFAU004_02287 | -
Glucokinase | beta-D-Glucose + ATP <-> beta-D-Glucose 6-phosphate + ADP + H+ | cytosol | 2.7.1.1, 2.7.1.2 | ptx:ABW99_20025 or myl:C3E77_01360 or efc:EFAU004_01749 or ljo:LJ_0195 or masw:AM586_23275 or bok:DM82_2243 or rgu:A4W93_04245 | -
Arbutin 6-phosphate glucohydrolase | Arbutin-6P + H2O <-> Quinol + beta-D-Glucose 6-phosphate | cytosol | 3.2.1.86 | efu:HMPREF0351_12922 or efc:EFAU004_00612 or sof:NCTC11214_02786 or efu:HMPREF0351_11990 or efu:HMPREF0351_10627 or efc:EFAU004_00325 or efc:EFAU004_01250 or efc:EFAU004_00602 or efu:HMPREF0351_11991 or efc:EFAU004_00371 or efc:EFAU004_00368 or efc:EFAU004_02287 | -
Glucose-6-Phosphate Isomerase | D-glucose-6-phosphate <-> beta-D-Glucose 6-phosphate | cytosol | 5.1.3.15, 5.3.1.9 | eri:EEI45_01100 or efc:EFAU004_01783 | -
Glucose-6-Phosphate Isomerase | beta-D-Glucose 6-phosphate <-> D-fructose-6-phosphate | cytosol | 5.3.1.9 | eri:EEI45_01100 or efc:EFAU004_01783 | -
Protein-N(pai)-phosphohistidine:sugar N(pai)-phosphotransferase | Ursin + Protein N-pros-phosphohistidine <-> Arbutin-6P + Protein histidine | cytosol | 2.7.1.69 | efu:HMPREF0351_13036 or efc:EFAU004_01279 or efc:EFAU004_01836 or cbei:LF65_00757 | -
RXN-6182 | 6-O-phosphonato-alpha-D-glucopyranose <-> 6-O-phosphonato-beta-D-fructofuranose | cytosol | 5.3.1.9 | eri:EEI45_01100 or efc:EFAU004_01783 | -
6-phosphofructokinase | ATP + 6-O-phosphonato-beta-D-fructofuranose <-> 1,6-di-O-phosphonato-beta-D-fructofuranose + ADP + H+ | cytosol | 2.7.1.11 | efc:EFAU004_01292 | -
1,6-Diphosphofructose aldolase | 1,6-di-O-phosphonato-beta-D-fructofuranose <-> Glycerone-phosphate + Glyceraldehyde3-phosphate | cytosol | 4.1.2.13 | efc:EFAU004_00701 or efc:EFAU004_00695 or efc:EFAU004_00358 or efu:HMPREF0351_10721 | -
Triosephosphate Isomerase | Glyceraldehyde3-phosphate <-> Glycerone-phosphate | cytosol | 5.3.1.1 | efc:EFAU004_02074 | -
3-phosphoglyceraldehyde dehydrogenase | NAD + Phosphate + Glyceraldehyde3-phosphate <-> NADH + H+ + 1,3-Bisphospho-D-glycerate | cytosol | 1.2.1.12, 1.2.1.59 | efc:EFAU004_01020 or efc:EFAU004_02076 | -
3-PGK | 3-Phosphoglycerate + ATP <-> 1,3-Bisphospho-D-glycerate + ADP | cytosol | 2.7.2.3 | dsd:GD606_04755 or efc:EFAU004_02075 | -
D-fructose 1,6-diphosphatase | H2O + 1,6-di-O-phosphonato-beta-D-fructofuranose <-> Phosphate + 6-O-phosphonato-beta-D-fructofuranose | cytosol | 3.1.3.11 | efc:EFAU004_02103 | -
Acetyl-Coa Synthetase | ATP + CoA + Acetate -> Acetyl-CoA + PPi + AMP + H+ | cytosol | 6.2.1.1 | llm:llmg_0627 or tsc:TSC_c07440 | -
pyruvate synthase | 2 Oxidizedferredoxin + CoA + Pyruvate <-> 2 Reducedferredoxin + CO2 + Acetyl-CoA + H+ | cytosol | 1.2.7.-, 1.2.7.1 | efau:EFAU085_01697 | -
DIHYDLIPACETRANS-RXN | Dihydrolipoamide + Acetyl-CoA <-> S-Acetyldihydrolipoamide + CoA | cytosol | 2.3.1.12 | efc:EFAU004_01092 | -
2-(alpha-Hydroxyethyl)thiamine diphosphate:lipoamide | Lipoamide + 2-Hydroxyethyl-ThPP <-> TPP + S-Acetyldihydrolipoamide | cytosol | 1.2.4.1 | efc:EFAU004_01093 or efc:EFAU004_01094 | -
pyruvate dehydrogenase E1 component alpha subunit | Pyruvate + TPP + H+ -> 2-Hydroxyethyl-ThPP + CO2 | cytosol | 1.2.4.1, 2.2.1.6, 4.1.1.1 | efc:EFAU004_01093 or efc:EFAU004_01802 or efc:EFAU004_01094 | -
Aldose 1-epimerase | D-Glucose <-> beta-D-Glucose | cytosol | 5.1.3.3 | efu:HMPREF0351_10491 or efau:EFAU085_00376 or synp:Syn7502_02178 or efc:EFAU004_00406 | -
Phosphoglucomutase | Glucose-1-phosphate <-> D-glucose-6-phosphate | cytosol | 5.4.2.2, 5.4.2.5 | salx:SALLE_v1c03860 or efu:HMPREF0351_11988 or efu:HMPREF0351_11939 or scou:SCORR_v1c07590 | -
ALCOHOL-DEHYDROG-RXN | Ethanol + NAD <-> Acetaldehyde + NADH + H+ | cytosol | 1.1.1.1, 1.1.1.71 | reh:H16_B1699 or efc:EFAU004_00331 or lros:LROSL1_0248 or bal:BACI_c34570 or efc:EFAU004_00239 | -
2-Phospho-D-glycerate 2,3-phosphomutase | 3-Phosphoglycerate <-> 2-Phospho-D-glycerate | cytosol | 5.4.2.1, 5.4.2.11, 5.4.2.12 | efc:EFAU004_01564 or efc:EFAU004_00087 or efu:HMPREF0351_10048 | -
14-3-2-protein | 2-Phospho-D-glycerate <-> H2O + Phosphoenolpyruvate | cytosol | 4.2.1.11 | efc:EFAU004_02073 | -
ATP:oxaloacetate carboxy-lyase (transphosphorylating) | ATP + Oxaloacetate <-> ADP + CO2 + Phosphoenolpyruvate | cytosol | 4.1.1.49 | efu:HMPREF0351_10504 | -
ATP:pyruvate 2-O-phosphotransferase | ADP + Phosphoenolpyruvate + H+ <-> ATP + Pyruvate | cytosol | 2.7.1.40 | efc:EFAU004_01291 | -
(S)-Lactate:NAD+ oxidoreductase | L-Lactate + NAD <-> NADH + Pyruvate + H+ | cytosol | 1.1.1.27 | efc:EFAU004_02608 or efc:EFAU004_00945 | -
Enzyme N6-(Dihydrolipoyl)Lysine:Nad+ Oxidoreductase; Dihydrolipoyl Dehydrogenase | Dihydrolipoamide-E + NAD <-> Enzyme N6-(lipoyl)lysine + NADH + H+ | cytosol | 1.8.1.4 | efc:EFAU004_01091 | -